# Cardiolipin Biosynthesis CL(a-13:0/i-16:0/i-15:0/i-12:0)[rac] (SMP0567853, PW601129)

Organism: Bos taurus
Category: Metabolite Pathway / Metabolic
Propagated by homology from SMP0440026

## Summary
Cardiolipin (CL) is an important component of the inner mitochondrial membrane where it constitutes about 20% of the total lipid composition. It is essential for the optimal function of numerous enzymes that are involved in mitochondrial energy metabolism (Wikipedia). Cardiolipin biosynthesis occurs mainly in the mitochondria, but there also exists an alternative synthesis route for CDP-diacylglycerol that takes place in the endoplasmic reticulum. This second route may supplement this pathway. All membrane-localized enzymes are coloured dark green in the image. First, dihydroxyacetone phosphate (or glycerone phosphate) from glycolysis is used by the cytosolic enzyme glycerol-3-phosphate dehydrogenase [NAD(+)] to synthesize sn-glycerol 3-phosphate. Second, the mitochondrial outer membrane enzyme glycerol-3-phosphate acyltransferase esterifies an acyl-group to the sn-1 position of sn-glycerol 3-phosphate to form 1-acyl-sn-glycerol 3-phosphate (lysophosphatidic acid or LPA). Third, the enzyme 1-acyl-sn-glycerol-3-phosphate acyltransferase converts LPA into phosphatidic acid (PA or 1,2-diacyl-sn-glycerol 3-phosphate) by esterifying an acyl-group to the sn-2 position of the glycerol backbone. PA is then transferred to the inner mitochondrial membrane to continue cardiolipin synthesis. Fourth, magnesium-dependent phosphatidate cytidylyltransferase catalyzes the conversion of PA into CDP-diacylglycerol. Fifth, CDP-diacylglycerol--glycerol-3-phosphate 3-phosphatidyltransferase synthesizes phosphatidylglycerophosphate (PGP). Sixth, phosphatidylglycerophosphatase and protein-tyrosine phosphatase dephosphorylates PGP to form phosphatidylglycerol (PG). Last, cardiolipin synthase catalyzes the synthesis of cardiolipin by transferring a phosphatidyl group from a second CDP-diacylglycerol to PG. It requires a divalent metal cation cofactor.

## Reactions among these elements
1. Dihydroxyacetone phosphate + NADH => Glycerol 3-phosphate + NAD; catalyst: Glycerol-3-phosphate dehydrogenase [NAD(+)], cytoplasmic (GPD1)
2. Anteisotridecanoyl-CoA + Glycerol 3-phosphate => Coenzyme A + LysoPA(a-13:0/0:0); catalyst: Glycerol-3-phosphate acyltransferase
3. LysoPA(a-13:0/0:0) + Isohexadecanoyl-CoA => PA(a-13:0/i-16:0) + Coenzyme A; catalyst: 1-Acyl-sn-glycerol-3-phosphate acyltransferase epsilon
4. Cytidine triphosphate + PA(a-13:0/i-16:0) => Pyrophosphate + CDP-DG(a-13:0/i-16:0); catalyst: Phosphatidate cytidylyltransferase 2
5. CDP-DG(a-13:0/i-16:0) + Glycerol 3-phosphate => PGP(a-13:0/i-16:0) + Cytidine monophosphate; catalyst: CDP-diacylglycerol--glycerol-3-phosphate 3-phosphatidyltransferase, mitochondrial

## Proteins
Glycerol-3-phosphate dehydrogenase [NAD(+)], cytoplasmic (GPD1, Q5EA88); Glycerol-3-phosphate dehydrogenase [NAD(+)], cytoplasmic (GPD1, Q2HJE6); Phosphatidate cytidylyltransferase 2 (CDS2, A0JNC1); CDP-diacylglycerol--glycerol-3-phosphate 3-phosphatidyltransferase, mitochondrial (PGS1, Q2KJ28); Glycerol-3-phosphate acyltransferase; 1-Acyl-sn-glycerol-3-phosphate acyltransferase epsilon; Phosphatidylglycerophosphatase and protein-tyrosine phosphatase 1; Cardiolipin synthase

## Genes in the diagram
GPAM, AGPAT4, PTPMT1, CRLS1

## Metabolites
Anteisotridecanoyl-CoA; CDP-DG(a-13:0/i-16:0); CDP-DG(i-15:0/i-12:0); Coenzyme A; Cytidine monophosphate; Cytidine triphosphate; Dihydroxyacetone phosphate; Glycerol 3-phosphate; Hydrogen Ion; Isohexadecanoyl-CoA; LysoPA(a-13:0/0:0); NAD; NADH; PA(a-13:0/i-16:0); PG(16:0/16:0); PGP(a-13:0/i-16:0); Phosphate; Pyrophosphate; Water

## References
PMID 16305752, PMID 16276094, PMID 19393038